One subsystem of Lactobacillus johnsonii strain UBA1158 (Tjmoutinho/Lactobacillus), a genome-scale metabolic model of Lactobacillus johnsonii: 6 reactions and 1 gene.
The model file names no subsystems; reactions are grouped by the subsystem or pathway that their identifiers have in BiGG, VMH, KEGG or MetaCyc, so a group may be only a fragment of its pathway.

reaction | equation | compartment | EC | gene rule | PMID
hydroxycinnamoyl-CoA:anthocyanidin 3,5-diglucoside 5-O-glucoside-6'''-O-hydroxycinnamoyltransferase | 4-Coumaroyl-CoA + Pelargonin <=> CoA + Pelargonidin 3-O-beta-D-glucoside 5-O-(6-coumaroyl-beta-D-glucoside) | cytosol | 2.3.1.153 | 33959_._341_._peg_._1452 | -
hydroxycinnamoyl-CoA:anthocyanidin 3,5-diglucoside 5-O-glucoside-6'''-O-hydroxycinnamoyltransferase | Caffeoyl-CoA + Cyanin <=> CoA + Cyanidin 3-glucoside 5-caffeoylglucoside | cytosol | 2.3.1.153 | 33959_._341_._peg_._1452 | -
hydroxycinnamoyl-CoA:anthocyanidin 3,5-diglucoside 5-O-glucoside-6'''-O-hydroxycinnamoyltransferase | Caffeoyl-CoA + Delphin <=> CoA + Delphinidin 3-glucoside 5-caffoyl-glucoside | cytosol | 2.3.1.153 | 33959_._341_._peg_._1452 | -
hydroxycinnamoyl-CoA:anthocyanidin 3,5-diglucoside 5-O-glucoside-6'''-O-hydroxycinnamoyltransferase | 4-Coumaroyl-CoA + Delphin <=> CoA + Delphinidin 3-O-beta-D-glucoside 5-O-(6-coumaroyl-beta-D-glucoside) | cytosol | 2.3.1.153 | 33959_._341_._peg_._1452 | -
hydroxycinnamoyl-CoA:anthocyanidin 3,5-diglucoside 5-O-glucoside-6'''-O-hydroxycinnamoyltransferase | Caffeoyl-CoA + Pelargonin <=> CoA + Pelargonidin 3-glucoside 5-caffeoylglucoside | cytosol | 2.3.1.153 | 33959_._341_._peg_._1452 | -
hydroxycinnamoyl-CoA:anthocyanidin 3,5-diglucoside 5-O-glucoside-6'''-O-hydroxycinnamoyltransferase | 4-Coumaroyl-CoA + Cyanin <=> CoA + Cyanidin 3-O-beta-D-glucoside 5-O-(6-coumaroyl-beta-D-glucoside) | cytosol | 2.3.1.153 | 33959_._341_._peg_._1452 | -

Subsystem: Anthocyanin biosynthesis